# Glycolysis / Gluconeogenesis - Acinetobacter sp. 2019-01-05
KEGG pathway aczq00010
Organism: Acinetobacter sp. 2019-01-05 (Prokaryotes > Bacteria > other Gammaproteobacteria > Acinetobacter)
Genes are placed on KEGG's reference pathway by orthology. The organism may not use every step.
Only part of this genome's gene assignments is listed here.
Class: Metabolism > Carbohydrate metabolism

Glycolysis is the process of converting glucose into pyruvate and generating small amounts of ATP (energy) and NADH (reducing power). It is a central pathway that produces important precursor metabolites: six-carbon compounds of glucose-6P and fructose-6P and three-carbon compounds of glycerone-P, glyceraldehyde-3P, glycerate-3P, phosphoenolpyruvate, and pyruvate. Acetyl-CoA, another important precursor metabolite, is produced by oxidative decarboxylation of pyruvate. When the enzyme genes of this pathway are examined in completely sequenced genomes, the reaction steps of three-carbon compounds from glycerone-P to pyruvate form a conserved core module, which is found in almost all organisms and which sometimes contains operon structures in bacterial genomes. Gluconeogenesis is a synthesis pathway of glucose from noncarbohydrate precursors. It is essentially a reversal of glycolysis with minor variations of alternative paths.

Gluconeogenesis, oxaloacetate => fructose-6P (module M00003, complete in this genome):
1) Oxaloacetate => Phosphoenolpyruvate. Reaction R00431 or R00726 or R00341.
2) Phosphoenolpyruvate <=> 2-Phospho-D-glycerate. 2-Phospho-D-glycerate <=> Phosphoenolpyruvate + H2O (R00658, EC 4.2.1.11). Catalysed by enolase 1/2/3: eno (SC192_10535).
3) 2-Phospho-D-glycerate <=> 3-Phospho-D-glycerate (R01518, EC 5.4.2.12). Catalysed by 2,3-bisphosphoglycerate-independent phosphoglycerate mutase: gpmI (SC192_17280).
4) 3-Phospho-D-glycerate <=> 3-Phospho-D-glyceroyl phosphate. ATP + 3-Phospho-D-glycerate <=> ADP + 3-Phospho-D-glyceroyl phosphate (R01512, EC 2.7.2.3). Catalysed by phosphoglycerate kinase: SC192_08365.
5) 3-Phospho-D-glyceroyl phosphate <=> D-Glyceraldehyde 3-phosphate. Reaction R01061 or R01063.
6) D-Glyceraldehyde 3-phosphate <=> Glycerone phosphate (R01015, EC 5.3.1.1). Catalysed by triosephosphate isomerase (TIM): tpiA (SC192_16770).
7) Glycerone phosphate + D-Glyceraldehyde 3-phosphate <=> D-Fructose 1,6-bisphosphate. D-Fructose 1,6-bisphosphate <=> Glycerone phosphate + D-Glyceraldehyde 3-phosphate (R01068, EC 4.1.2.13). Catalysed by fructose-bisphosphate aldolase, class II: fba (SC192_08375).
8) D-Fructose 1,6-bisphosphate => D-Fructose 6-phosphate. Reaction R00762.

Further reactions:
* alpha-D-Glucose 6-phosphate <=> D-Fructose 6-phosphate (R13199, EC 5.3.1.9). Catalysed by glucose-6-phosphate isomerase: pgi (SC192_18060).
* Pyruvate + Thiamin diphosphate => 2-(alpha-Hydroxyethyl)thiamine diphosphate. Pyruvate + Thiamin diphosphate <=> 2-(alpha-Hydroxyethyl)thiamine diphosphate + CO2 (R00014, EC 1.2.4.1). Catalysed by pyruvate dehydrogenase E1 component: aceE (SC192_00790).
* 2-(alpha-Hydroxyethyl)thiamine diphosphate + Enzyme N6-(lipoyl)lysine <=> [Dihydrolipoyllysine-residue acetyltransferase] S-acetyldihydrolipoyllysine + Thiamin diphosphate (R03270, EC 1.2.4.1). Catalysed by pyruvate dehydrogenase E1 component: aceE.
* alpha-D-Glucose 6-phosphate <=> beta-D-Glucose 6-phosphate (R02739, EC 5.3.1.9). Catalysed by glucose-6-phosphate isomerase: pgi.
* alpha-D-Glucose 6-phosphate <=> beta-D-Fructose 6-phosphate (R02740, EC 5.3.1.9). Catalysed by glucose-6-phosphate isomerase: pgi.
* D-Glyceraldehyde 3-phosphate => 3-Phospho-D-glycerate. D-Glyceraldehyde 3-phosphate + NADP+ + H2O <=> 3-Phospho-D-glycerate + NADPH + H+ (R01058, EC 1.2.1.9). Catalysed by glyceraldehyde-3-phosphate dehydrogenase (NADP+): SC192_15930.
* Acetaldehyde <=> Acetate. Acetaldehyde + NAD+ + H2O <=> Acetate + NADH + H+ (R00710, EC 1.2.1.3). Catalysed by aldehyde dehydrogenase (NAD+): SC192_13070.
* Acetaldehyde <=> Acetate. Acetaldehyde + NADP+ + H2O <=> Acetate + NADPH + H+ (R00711, EC 1.2.1.-). Catalysed by aldehyde dehydrogenase: SC192_11605.

Modules complete in this genome:
* Gluconeogenesis, oxaloacetate => fructose-6P (M00003)
